Carbon fixation pathways in prokaryotes in Nitrosococcus oceani (strain ATCC 19707 / NCIMB 11848)
Subsystem of Path2Models BMID000000140901, a genome-scale metabolic model of Nitrosococcus oceani (strain ATCC 19707 / NCIMB 11848). It holds 26 reactions and 57 genes.
The model assigns no subsystems; reactions are grouped by the KEGG pathway of their KEGG reaction, so a group may be only a fragment of its pathway. Arrows are two-way because the pipeline did not curate directions.

- ADP + phosphate + succinyl-CoA(5-) <-> CoA + succinate(2-) + ATP in the intracellular. Succinate:CoA ligase (ADP-forming) (EC 6.2.1.4, 6.2.1.5), encoded by Noc_0713 or Noc_0714.
- H(+) + succinate(2-) + FAD <-> H(+) + FADH2 + fumarate(2-) in the intracellular. Succinate:(acceptor) oxidoreductase (EC 1.3.5.1, 1.3.99.1), encoded by Noc_2470 or Noc_2471 or Noc_2472 or Noc_2473.
- H2O + fumarate(2-) <-> (S)-malate in the intracellular. (S)-malate hydro-lyase (fumarate-forming) (EC 4.2.1.2), encoded by Noc_1627 or MetaCyc_GCI3_1646_MONOMER.
- H(+) + NADH(2-) + oxaloacetate <-> NAD(+) + (S)-malate in the intracellular. (S)-malate:NAD+ oxidoreductase (EC 1.1.1.299, 1.1.1.37, 1.1.1.38), encoded by Noc_2802 or MetaCyc_GCI3_2850_MONOMER.
- succinyl-CoA(5-) + (S)-malate <-> (S)-malyl-CoA + succinate(2-) in the intracellular. succinyl-CoA:malate CoA-transferase (EC 2.8.3.-), encoded by Noc_0713 or Noc_0714.
- H(+) + NADH(2-) + acetoacetyl-CoA(4-) <-> (S)-3-hydroxybutanoyl-CoA(4-) + NAD(+) in the intracellular. (S)-3-Hydroxybutanoyl-CoA:NAD+ oxidoreductase (EC 1.1.1.157, 1.1.1.211, 1.1.1.35), encoded by Noc_0826 or Noc_1733.
- H2O + crotonoyl-CoA(4-) <-> (S)-3-hydroxybutanoyl-CoA(4-) in the intracellular. (S)-3-Hydroxybutanoyl-CoA hydro-lyase (EC 4.2.1.-, 4.2.1.116, 4.2.1.17, 4.2.1.55), encoded by Noc_0826 or Noc_1733.
- H(+) + NADH(2-) + (6R)-5,10-methylenetetrahydrofolate <-> 5-methyltetrahydrofolate(2-) + NAD(+) in the intracellular. 5-methyltetrahydrofolate:NAD+ oxidoreductase (EC 1.5.1.20), encoded by Noc_2680 or MetaCyc_GCI3_2727_MONOMER.
- H2O + cis-aconitate(3-) <-> isocitrate(3-) in the intracellular. isocitrate hydro-lyase (cis-aconitate-forming) (EC 4.2.1.3), encoded by Noc_1788 or Noc_2103 or Noc_2707.
- CO(2) + 2-oxoglutarate + NADPH <-> NADP(+) + isocitrate(3-) in the intracellular. Isocitrate:NADP+ oxidoreductase (decarboxylating) (EC 1.1.1.42), encoded by Noc_1378.
- (6R)-5,10-methylenetetrahydrofolate + NADP(+) <-> (6R)-5,10-methenyltetrahydrofolate + NADPH in the intracellular. 5,10-methylenetetrahydrofolate:NADP+ oxidoreductase (EC 1.5.1.5), encoded by Noc_2248 or MetaCyc_GCI3_2287_MONOMER.
- H2O + (6R)-5,10-methenyltetrahydrofolate <-> H(+) + 10-formyltetrahydrofolate(2-) in the intracellular. 5,10-Methenyltetrahydrofolate 5-hydrolase (decyclizing) (EC 3.5.4.9, 6.3.4.3), encoded by Noc_2248 or MetaCyc_GCI3_2287_MONOMER.
- ATP + formate + (6S)-5,6,7,8-tetrahydrofolate <-> 10-formyltetrahydrofolate(2-) + ADP + phosphate in the intracellular. Formate:tetrahydrofolate ligase (ADP-forming) (EC 3.5.4.9, 6.3.4.3), encoded by Noc_1048 or Noc_1181 or MetaCyc_GCI3_2287_MONOMER.
- H2O + cis-aconitate(3-) <-> citrate in the intracellular. citrate hydro-lyase (cis-aconitate-forming) (EC 4.2.1.3, 4.2.1.4), encoded by Noc_1788 or Noc_2103 or Noc_2707 or MetaCyc_GCI3_1819_MONOMER or MetaCyc_GCI3_2136_MONOMER or MetaCyc_GCI3_2755_MONOMER.
- CoA + citrate + ATP <-> acetyl-CoA(4-) + oxaloacetate + ADP + phosphate in the intracellular. acetyl-CoA:oxaloacetate C-acetyltransferase [(pro-S)-carboxymethyl-forming, ADP-phosphorylating] (EC 2.3.3.8, 4.1.3.6), encoded by Noc_2628.
- diphosphate(3-) + AMP + acetyl-CoA(4-) <-> CoA + acetate + ATP in the intracellular. Acetate:CoA ligase (AMP-forming) (EC 6.2.1.1), encoded by Noc_0873 or MetaCyc_GCI3_880_MONOMER or MetaCyc_GCI3_2080_MONOMER.
- acetyl phosphate(2-) + ADP <-> acetate + ATP in the intracellular. ATP:acetate phosphotransferase (EC 2.7.2.1, 2.7.2.15), encoded by Noc_2716 or MetaCyc_GCI3_2764_MONOMER.
- CoA + acetoacetyl-CoA(4-) <-> 2 acetyl-CoA(4-) in the intracellular. Acetyl-CoA:acetyl-CoA C-acetyltransferase (EC 2.3.1.16, 2.3.1.9), encoded by Noc_0827 or Noc_1891.
- H(+) + malonyl-CoA(5-) + ADP + phosphate <-> acetyl-CoA(4-) + ATP + bicarbonate in the intracellular. Acetyl-CoA:carbon-dioxide ligase (ADP-forming) (EC 6.4.1.2), encoded by Noc_0848 or Noc_1022 or Noc_1051 or Noc_1052.
- H(+) + CO(2) + reduced ferredoxin + acetyl-CoA(4-) <-> CoA + oxidized ferredoxin + pyruvate in the intracellular. pyruvate:ferredoxin 2-oxidoreductase (CoA-acetylating) (EC 1.2.7.-, 1.2.7.1), encoded by Noc_0113 or Noc_0965 or Noc_1254 or Noc_1255 or Noc_1256 or Noc_1433 or Noc_1434 or Noc_1435 or Noc_2109 or Noc_2110 or Noc_2111.
- 2 H(+) + CO(2) + 2 reduced ferredoxin + succinyl-CoA(5-) <-> CoA + 2 oxidized ferredoxin + 2-oxoglutarate in the intracellular. 2-oxoglutarate:ferredoxin oxidoreductase (decarboxylating) (EC 1.2.7.3), encoded by Noc_0111 or Noc_0112 or Noc_0113 or Noc_0965 or Noc_1256 or Noc_2109.
- H2O + pyruvate + ATP <-> 2 H(+) + AMP + phosphoenolpyruvate + phosphate in the intracellular. ATP:pyruvate,water phosphotransferase (EC 2.7.9.2), encoded by Noc_1446 or Noc_0990 or Noc_2805 or MetaCyc_GCI3_1466_MONOMER.
- H(+) + oxaloacetate + phosphate <-> CO(2) + H2O + phosphoenolpyruvate in the intracellular. phosphate:oxaloacetate carboxy-lyase (adding phosphate;phosphoenolpyruvate-forming) (EC 4.1.1.31), encoded by Noc_0770.
- CoA + acetyl phosphate(2-) <-> acetyl-CoA(4-) + phosphate in the intracellular. acetyl-CoA:phosphate acetyltransferase (EC 2.3.1.8), encoded by MetaCyc_GCI3_1602_MONOMER.
- succinyl-CoA(5-) <-> (R)-methylmalonyl-CoA(5-) in the intracellular. (R)-Methylmalonyl-CoA CoA-carbonylmutase (EC 5.4.99.2), encoded by Noc_1893.
- H2O + acryloyl-CoA(4-) <-> 3-hydroxypropanoyl-CoA(4-) in the intracellular. 3-Hydroxypropionyl-CoA hydro-lyase (EC 4.2.1.116, 4.2.1.17), encoded by Noc_0826 or Noc_1733.